Achromobacter_insuavis_AXX-A_fna_assembly_RAST_fbamodel_SEED_model (opencobra/COBRA.papers): Riboflavin metabolism
Organism: Achromobacter insuavis
8 reactions and 6 genes.
The model file names no subsystems; reactions are grouped by the subsystem or pathway that their identifiers have in BiGG, VMH, KEGG or MetaCyc, so a group may be only a fragment of its pathway.

reaction | equation | compartment | EC | gene rule | PMID
D ribulose 5 phosphate formate lyase L 3 4 dihydroxybutan 2 one 4 phosphate forming | D-Ribulose5-phosphate → Formate + H+ + 3-4-dihydroxy-2-butanone4-phosphate | cytosol_0 | 4.1.99.12 | Achromobacter_insuavis_AXX-A.fna_assembly.RAST.CDS.1287 and (Achromobacter_insuavis_AXX-A.fna_assembly.RAST.CDS.2173 or Achromobacter_insuavis_AXX-A.fna_assembly.RAST.CDS.1287) | -
5 amino 6 D ribitylaminouracil butanedionetransferase | 4--1-D-Ribitylamino-5-aminouracil + 3-4-dihydroxy-2-butanone4-phosphate → 2 H2O + Phosphate + H+ + 6-7-Dimethyl-8--1-D-ribityllumazine | cytosol_0 | 2.5.1.78 | Achromobacter_insuavis_AXX-A.fna_assembly.RAST.CDS.1286 | -
6 7 Dimethyl 8 1 D ribityllumazine 6 7 dimethyl 8 1 D ribityllumazine 2 3 butanediyltransferase | H+ + 2 6-7-Dimethyl-8--1-D-ribityllumazine → Riboflavin + 4--1-D-Ribitylamino-5-aminouracil | cytosol_0 | 2.5.1.9 | Achromobacter_insuavis_AXX-A.fna_assembly.RAST.CDS.4404 | -
ATP:riboflavin 5'-phosphotransferase | ATP + Riboflavin ⇌ ADP + FMN + H+ | cytosol_0 | 2.7.1.26 | Achromobacter_insuavis_AXX-A.fna_assembly.RAST.CDS.6036 and Achromobacter_insuavis_AXX-A.fna_assembly.RAST.CDS.6036 | -
ATP:FMN adenylyltransferase | ATP + FMN → PPi + FAD | cytosol_0 | 2.7.7.2 | Achromobacter_insuavis_AXX-A.fna_assembly.RAST.CDS.6036 and Achromobacter_insuavis_AXX-A.fna_assembly.RAST.CDS.6036 | -
GTP 7 8 8 9 dihydrolase diphosphate forming | 3 H2O + GTP → PPi + Formate + 3 H+ + 2,5-Diamino-6-(5'-phosphoribosylamino)-4-pyrimidineone | cytosol_0 | 3.5.4.25 | Achromobacter_insuavis_AXX-A.fna_assembly.RAST.CDS.1287 | -
2 5 Diamino 6 hydroxy 4 5 phosphoribosylamino pyrimidine 2 aminohydrolase | H2O + H+ + 2,5-Diamino-6-(5'-phosphoribosylamino)-4-pyrimidineone → NH3 + 5-Amino-6--5-phosphoribosylaminouracil | cytosol_0 | 3.5.4.26 | Achromobacter_insuavis_AXX-A.fna_assembly.RAST.CDS.2815 and Achromobacter_insuavis_AXX-A.fna_assembly.RAST.CDS.2815 | -
5-amino-6-(5-phosphoribitylamino)uracil:NADP+ 1'-oxidoreductase | NADP + 5-Amino-6--5-phosphoribitylaminouracil ⇌ NADPH + H+ + 5-Amino-6--5-phosphoribosylaminouracil | cytosol_0 | 1.1.1.193 | Achromobacter_insuavis_AXX-A.fna_assembly.RAST.CDS.2815 | -

Genes: Achromobacter_insuavis_AXX-A.fna_assembly.RAST.CDS.1287, Achromobacter_insuavis_AXX-A.fna_assembly.RAST.CDS.2173, Achromobacter_insuavis_AXX-A.fna_assembly.RAST.CDS.6036, Achromobacter_insuavis_AXX-A.fna_assembly.RAST.CDS.1286, Achromobacter_insuavis_AXX-A.fna_assembly.RAST.CDS.4404, Achromobacter_insuavis_AXX-A.fna_assembly.RAST.CDS.2815